Path2Models BMID000000140641: Fatty acid elongation
Organism: Acinetobacter baumannii MDR-ZJ06
20 reactions and 14 genes.
The model assigns no subsystems; reactions are grouped by the KEGG pathway of their KEGG reaction, so a group may be only a fragment of its pathway. Arrows are two-way because the pipeline did not curate directions.

reaction | equation | compartment | EC | gene rule | PMID
MNXR343_i: butanoyl-CoA:acetyl-CoA C-butanoyltransferase | CoA + 3-oxohexanoyl-CoA ⇌ acetyl-CoA(4-) + butanoyl-CoA | intracellular | 2.3.1.155, 2.3.1.16, 2.3.1.9 | ABZJ_01552 or ABZJ_01934 or ABZJ_02407 or ABZJ_03275 or ABZJ_03285 | -
MNXR2901_i: (S)-hydroxyhexanoyl-CoA:NAD+ oxidoreductase | H(+) + NADH(2-) + 3-oxohexanoyl-CoA ⇌ (S)-3-hydroxyhexanoyl-CoA + NAD(+) | intracellular | 1.1.1.211, 1.1.1.35 | ABZJ_00349 or ABZJ_03286 | -
MNXR1866_i: (S)-Hydroxyhexanoyl-CoA hydro-lyase | H2O + trans-hex-2-enoyl-CoA ⇌ (S)-3-hydroxyhexanoyl-CoA | intracellular | 4.2.1.-, 4.2.1.17, 4.2.1.74 | ABZJ_00135 or ABZJ_00349 or ABZJ_01503 or ABZJ_03286 | -
MNXR2902_i: (S)-hydroxyoctanoyl-CoA:NAD+ oxidoreductase | H(+) + NADH(2-) + 3-oxooctanoyl-CoA ⇌ (S)-3-hydroxyoctanoyl-CoA + NAD(+) | intracellular | 1.1.1.211, 1.1.1.35 | ABZJ_00349 or ABZJ_03286 | -
MNXR1867_i: (S)-Hydroxyoctanoyl-CoA hydro-lyase | H2O + trans-oct-2-enoyl-CoA ⇌ (S)-3-hydroxyoctanoyl-CoA | intracellular | 4.2.1.17, 4.2.1.74 | ABZJ_00135 or ABZJ_00349 or ABZJ_01503 or ABZJ_03286 | -
MNXR2903_i: (S)-hydroxydecanoyl-CoA:NAD+ oxidoreductase | H(+) + NADH(2-) + 3-oxodecanoyl-CoA ⇌ (S)-3-hydroxydecanoyl-CoA + NAD(+) | intracellular | 1.1.1.211, 1.1.1.35 | ABZJ_00349 or ABZJ_03286 | -
MNXR1868_i: (S)-Hydroxydecanoyl-CoA hydro-lyase | H2O + trans-dec-2-enoyl-CoA ⇌ (S)-3-hydroxydecanoyl-CoA | intracellular | 4.2.1.17, 4.2.1.74 | ABZJ_00135 or ABZJ_00349 or ABZJ_01503 or ABZJ_03286 | -
MNXR2904_i: (S)-3-hydroxydodecanoyl-CoA:NAD+ oxidoreductase | H(+) + NADH(2-) + 3-oxolauroyl-CoA ⇌ (S)-3-hydroxylauroyl-CoA + NAD(+) | intracellular | 1.1.1.211, 1.1.1.35 | ABZJ_00349 or ABZJ_03286 | -
MNXR1869_i: (S)-3-Hydroxydodecanoyl-CoA hydro-lyase | H2O + trans-dodec-2-enoyl-CoA(4-) ⇌ (S)-3-hydroxylauroyl-CoA | intracellular | 4.2.1.17, 4.2.1.74 | ABZJ_00135 or ABZJ_00349 or ABZJ_01503 or ABZJ_03286 | -
MNXR2905_i: (S)-3-Hydroxytetradecanoyl-CoA:NAD+ oxidoreductase | H(+) + NADH(2-) + 3-oxotetradecanoyl-CoA ⇌ (S)-3-hydroxytetradecanoyl-CoA + NAD(+) | intracellular | 1.1.1.211, 1.1.1.35 | ABZJ_00349 or ABZJ_03286 | -
MNXR1870_i: (S)-3-Hydroxytetradecanoyl-CoA hydro-lyase | H2O + trans-tetradec-2-enoyl-CoA ⇌ (S)-3-hydroxytetradecanoyl-CoA | intracellular | 4.2.1.17, 4.2.1.74 | ABZJ_00135 or ABZJ_00349 or ABZJ_01503 or ABZJ_03286 | -
MNXR2906_i: (S)-3-Hydroxyhexadecanoyl-CoA:NAD+ oxidoreductase | H(+) + NADH(2-) + 3-oxopalmitoyl-CoA(4-) ⇌ NAD(+) + (S)-3-hydroxypalmitoyl-CoA | intracellular | 1.1.1.211, 1.1.1.35 | ABZJ_00349 or ABZJ_03286 | -
MNXR1871_i: (S)-3-Hydroxyhexadecanoyl-CoA hydro-lyase | H2O + (E)-hexadec-2-enoyl-CoA ⇌ (S)-3-hydroxypalmitoyl-CoA | intracellular | 4.2.1.17, 4.2.1.74 | ABZJ_00135 or ABZJ_00349 or ABZJ_01503 or ABZJ_03286 | -
MNXR14765_i: hexadecanoyl-CoA:NADP+ trans-2-oxidoreductase | H(+) + (E)-hexadec-2-enoyl-CoA + NADPH ⇌ NADP(+) + palmitoyl-CoA | intracellular | 1.3.1.38, 1.3.1.8 | ABZJ_02726 | -
MNXR15513_i: trans-Tetradec-2-enoyl-CoA reductase | H(+) + NADPH + trans-tetradec-2-enoyl-CoA ⇌ myristoyl-CoA(4-) + NADP(+) | intracellular | 1.3.1.38, 1.3.1.8 | ABZJ_02726 | -
MNXR15466_i: trans-Dodec-2-enoyl-CoA reductase | H(+) + NADPH + trans-dodec-2-enoyl-CoA(4-) ⇌ lauroyl-CoA(4-) + NADP(+) | intracellular | 1.3.1.38, 1.3.1.8 | ABZJ_02726 | -
MNXR15771_i: trans-Dec-2-enoyl-CoA reductase | H(+) + trans-dec-2-enoyl-CoA + NADPH ⇌ decanoyl-CoA + NADP(+) | intracellular | 1.3.1.38, 1.3.1.8 | ABZJ_02726 | -
MNXR11079_i: trans-Oct-2-enoyl-CoA reductase | H(+) + NADPH + trans-oct-2-enoyl-CoA ⇌ octanoyl-CoA(4-) + NADP(+) | intracellular | 1.3.1.38, 1.3.1.8 | ABZJ_02726 | -
MNXR11078_i: trans-Hex-2-enoyl-CoA reductase | H(+) + NADPH + trans-hex-2-enoyl-CoA ⇌ NADP(+) + hexanoyl-CoA | intracellular | 1.3.1.38, 1.3.1.8 | ABZJ_02726 | -
MNXR1988_i: Palmitoyl-CoA hydrolase | H2O + palmitoyl-CoA ⇌ H(+) + palmitate + CoA | intracellular | 3.1.2.2, 3.1.2.22 | ABZJ_03364 or ABZJ_03471 or ABZJ_01089 or ABZJ_00219 | -

Genes: ABZJ_01552, ABZJ_01934, ABZJ_02407, ABZJ_03275, ABZJ_03285, ABZJ_00349, ABZJ_03286, ABZJ_00135, ABZJ_01503, ABZJ_03364, ABZJ_03471, ABZJ_01089, ABZJ_00219, ABZJ_02726